Transport, Inner Membrane in an organism or community that the file does not name (part 1 of 2)
Subsystem of NT5026 (franciscozorrilla/melanie_screen_GEMs), a genome-scale metabolic model of an organism or community that the file does not name. It holds 193 reactions and 171 genes.
The model file names no subsystems; reactions are grouped by the subsystem or pathway that their identifiers have in BiGG, VMH, KEGG or MetaCyc, so a group may be only a fragment of its pathway.

1. 1,2 diacylglycerol transport via flipping (periplasm to cytoplasm, n-C12:0)
   1,2-Diacyl-sn-glycerol (didodecanoyl, n-C12:0) [periplasm] → 1,2-Diacyl-sn-glycerol (didodecanoyl, n-C12:0) [cytosol]

2. 1,2 diacylglycerol transport via flipping (periplasm to cytoplasm, n-C14:0)
   1,2-Diacyl-sn-glycerol (ditetradecanoyl, n-C14:0) [periplasm] → 1,2-Diacyl-sn-glycerol (ditetradecanoyl, n-C14:0) [cytosol]

3. 1,2 diacylglycerol transport via flipping (periplasm to cytoplasm, n-C14:1)
   1,2-Diacyl-sn-glycerol (ditetradec-7-enoyl, n-C14:1) [periplasm] → 1,2-Diacyl-sn-glycerol (ditetradec-7-enoyl, n-C14:1) [cytosol]

4. 1,2 diacylglycerol transport via flipping (periplasm to cytoplasm, n-C16:0)
   1,2-Diacyl-sn-glycerol (dihexadecanoyl, n-C16:0) [periplasm] → 1,2-Diacyl-sn-glycerol (dihexadecanoyl, n-C16:0) [cytosol]

5. 1,2 diacylglycerol transport via flipping (periplasm to cytoplasm, n-C16:1)
   1,2-Diacyl-sn-glycerol (dihexadec-9-enoyl, n-C16:1) [periplasm] → 1,2-Diacyl-sn-glycerol (dihexadec-9-enoyl, n-C16:1) [cytosol]

6. 1,2 diacylglycerol transport via flipping (periplasm to cytoplasm, n-C18:0)
   1,2-Diacyl-sn-glycerol (dioctadecanoyl, n-C18:0) [periplasm] → 1,2-Diacyl-sn-glycerol (dioctadecanoyl, n-C18:0) [cytosol]

7. 1,2 diacylglycerol transport via flipping (periplasm to cytoplasm, n-C18:1)
   1,2-Diacyl-sn-glycerol (dioctadec-11-enoyl, n-C18:1) [periplasm] → 1,2-Diacyl-sn-glycerol (dioctadec-11-enoyl, n-C18:1) [cytosol]

8. 2,3-diaminopropionate transport in via proton symport
   2,3-diaminopropionate [periplasm] + H+ [periplasm] → 2,3-diaminopropionate [cytosol] + H+ [cytosol]

9. 2-Acyl-sn-glycero-3-phosphatidate (n-C14:1) transporter via facilitated diffusion (periplasm)
   2-tetradec-7-enoyl-sn-glycerol 3-phosphate [periplasm] → 2-tetradec-7-enoyl-sn-glycerol 3-phosphate [cytosol]

10. 2-Acyl-sn-glycero-3-phosphatidate (n-C16:1) transporter via facilitated diffusion (periplasm)
   2-hexadec-9-enoyl-sn-glycerol 3-phosphate [periplasm] → 2-hexadec-9-enoyl-sn-glycerol 3-phosphate [cytosol]

11. 2-Acyl-sn-glycero-3-phosphoethanolamine (n-C12:0) transporter via facilitated diffusion (periplasm)
   2-Acyl-sn-glycero-3-phosphoethanolamine (n-C12:0) [periplasm] → 2-Acyl-sn-glycero-3-phosphoethanolamine (n-C12:0) [cytosol]

12. 2-Acyl-sn-glycero-3-phosphoethanolamine (n-C14:0) transporter via facilitated diffusion (periplasm)
   2-Acyl-sn-glycero-3-phosphoethanolamine (n-C14:0) [periplasm] → 2-Acyl-sn-glycero-3-phosphoethanolamine (n-C14:0) [cytosol]

13. 2-Acyl-sn-glycero-3-phosphoethanolamine (n-C14:1) transporter via facilitated diffusion (periplasm)
   2-Acyl-sn-glycero-3-phosphoethanolamine (n-C14:1) [periplasm] → 2-Acyl-sn-glycero-3-phosphoethanolamine (n-C14:1) [cytosol]

14. 2-Acyl-sn-glycero-3-phosphoethanolamine (n-C16:1) transporter via facilitated diffusion (periplasm)
   2-Acyl-sn-glycero-3-phosphoethanolamine (n-C16:1) [periplasm] → 2-Acyl-sn-glycero-3-phosphoethanolamine (n-C16:1) [cytosol]

15. 2-Acyl-sn-glycero-3-phosphoethanolamine (n-C18:0) transporter via facilitated diffusion (periplasm)
   2-Acyl-sn-glycero-3-phosphoethanolamine (n-C18:0) [periplasm] → 2-Acyl-sn-glycero-3-phosphoethanolamine (n-C18:0) [cytosol]

16. 2-Acyl-sn-glycero-3-phosphoethanolamine (n-C18:1) transporter via facilitated diffusion (periplasm)
   2-Acyl-sn-glycero-3-phosphoethanolamine (n-C18:1) [periplasm] → 2-Acyl-sn-glycero-3-phosphoethanolamine (n-C18:1) [cytosol]

17. 2-Acyl-sn-glycero-3-phosphoglycerol (n-C12:0) transporter via facilitated diffusion (periplasm)
   2-Acyl-sn-glycero-3-phosphoglycerol (n-C12:0) [periplasm] → 2-Acyl-sn-glycero-3-phosphoglycerol (n-C12:0) [cytosol]

18. 2-Acyl-sn-glycero-3-phosphoglycerol (n-C14:0) transporter via facilitated diffusion (periplasm)
   2-Acyl-sn-glycero-3-phosphoglycerol (n-C14:0) [periplasm] → 2-Acyl-sn-glycero-3-phosphoglycerol (n-C14:0) [cytosol]

19. 2-Acyl-sn-glycero-3-phosphoglycerol (n-C14:1) transporter via facilitated diffusion (periplasm)
   2-Acyl-sn-glycero-3-phosphoglycerol (n-C14:1) [periplasm] → 2-Acyl-sn-glycero-3-phosphoglycerol (n-C14:1) [cytosol]

20. 2-Acyl-sn-glycero-3-phosphoglycerol (n-C16:0) transporter via facilitated diffusion (periplasm)
   2-Acyl-sn-glycero-3-phosphoglycerol (n-C16:0) [periplasm] → 2-Acyl-sn-glycero-3-phosphoglycerol (n-C16:0) [cytosol]

21. 2-Acyl-sn-glycero-3-phosphoglycerol (n-C16:1) transporter via facilitated diffusion (periplasm)
   2-Acyl-sn-glycero-3-phosphoglycerol (n-C16:1) [periplasm] → 2-Acyl-sn-glycero-3-phosphoglycerol (n-C16:1) [cytosol]

22. 2-Acyl-sn-glycero-3-phosphoglycerol (n-C18:0) transporter via facilitated diffusion (periplasm)
   2-Acyl-sn-glycero-3-phosphoglycerol (n-C18:0) [periplasm] → 2-Acyl-sn-glycero-3-phosphoglycerol (n-C18:0) [cytosol]

23. 2-Acyl-sn-glycero-3-phosphoglycerol (n-C18:1) transporter via facilitated diffusion (periplasm)
   2-Acyl-sn-glycero-3-phosphoglycerol (n-C18:1) [periplasm] → 2-Acyl-sn-glycero-3-phosphoglycerol (n-C18:1) [cytosol]

24. 2DHGLCNkt tpp
   H+ [periplasm] + 2-Dehydro-D-gluconate [periplasm] → H+ [cytosol] + 2-Dehydro-D-gluconate [cytosol]
   Genes: NZ_CP022464_2_2604

25. H+/Isovalerate symport (periplasm)
   H+ [periplasm] + 3-Methylbutanoic acid [periplasm] → H+ [cytosol] + 3-Methylbutanoic acid [cytosol]

26. 4-hydroxybenzoaldehyde transport in via proton symport  (periplasm)
   H+ [periplasm] + 4-Hydroxybenzaldehyde [periplasm] → H+ [cytosol] + 4-Hydroxybenzaldehyde [cytosol]

27. 4 hydroxyphenylacetate transport in via proton symport periplasm
   H+ [periplasm] + 4-Hydroxyphenylacetate [periplasm] → H+ [cytosol] + 4-Hydroxyphenylacetate [cytosol]
   Genes: NZ_CP022464_2_3073

28. 5-Dehydro-D-gluconate transport via proton symport, reversible (periplasm)
   5-Dehydro-D-gluconate [periplasm] + H+ [periplasm] ⇌ 5-Dehydro-D-gluconate [cytosol] + H+ [cytosol]
   Genes: NZ_CP022464_2_1896

29. N-Acetyl-D-glucosamine transport via PEP:Pyr PTS  (periplasm)
   Phosphoenolpyruvate [cytosol] + N-Acetyl-D-glucosamine [periplasm] → N-Acetyl-D-glucosamine 6-phosphate [cytosol] + Pyruvate [cytosol]
   Genes: NZ_CP022464_2_3302

30. N-acetyl-D-mannosamine transport via PTS  (periplasm)
   Phosphoenolpyruvate [cytosol] + N-Acetyl-D-mannosamine [periplasm] → N-Acetyl-D-mannosamine 6-phosphate [cytosol] + Pyruvate [cytosol]
   Genes: NZ_CP022464_2_1159 or (NZ_CP022464_2_1159 and NZ_CP022464_2_952)

31. Adenine transport via proton symport (reversible) (periplasm)
   Adenine [periplasm] + H+ [periplasm] ⇌ Adenine [cytosol] + H+ [cytosol]
   Genes: NZ_CP022464_2_2441 or NZ_CP022464_2_4227

32. L-alanine transport via ABC system (periplasm)
   ATP [cytosol] + H2O [cytosol] + L-Alanine [periplasm] → ADP [cytosol] + L-Alanine [cytosol] + H+ [cytosol] + Phosphate [cytosol]
   Genes: NZ_CP022464_2_3926 or (NZ_CP022464_2_1539 and NZ_CP022464_2_1587) or (NZ_CP022464_2_1536 and NZ_CP022464_2_1538 and NZ_CP022464_2_1539 and NZ_CP022464_2_1587)

33. D-alanyl-D-alanine (DalaDala) transport via ABC system (periplasm)
   ATP [cytosol] + H2O [cytosol] + D-Alanyl-D-alanine [periplasm] → ADP [cytosol] + D-Alanyl-D-alanine [cytosol] + H+ [cytosol] + Phosphate [cytosol]
   Genes: (NZ_CP022464_2_4993 and NZ_CP022464_2_629 and NZ_CP022464_2_630) or (NZ_CP022464_2_2167 and NZ_CP022464_2_4992 and NZ_CP022464_2_629 and NZ_CP022464_2_630) or (NZ_CP022464_2_2167 and NZ_CP022464_2_4993 and NZ_CP022464_2_629 and NZ_CP022464_2_630) or (NZ_CP022464_2_4509 and NZ_CP022464_2_4720 and NZ_CP022464_2_4993 and NZ_CP022464_2_630) or (NZ_CP022464_2_4509 and NZ_CP022464_2_4992 and NZ_CP022464_2_4993 and NZ_CP022464_2_630) or (NZ_CP022464_2_4509 and NZ_CP022464_2_4993 and NZ_CP022464_2_629 and NZ_CP022464_2_630) or (NZ_CP022464_2_4992 and NZ_CP022464_2_4993 and NZ_CP022464_2_629 and NZ_CP022464_2_630) or (NZ_CP022464_2_2167 and NZ_CP022464_2_4992 and NZ_CP022464_2_4993 and NZ_CP022464_2_629 and NZ_CP022464_2_630) or (NZ_CP022464_2_314 and NZ_CP022464_2_4309 and NZ_CP022464_2_4350 and NZ_CP022464_2_4354 and NZ_CP022464_2_607) or (NZ_CP022464_2_314 and NZ_CP022464_2_4309 and NZ_CP022464_2_4350 and NZ_CP022464_2_607 and NZ_CP022464_2_609) or (NZ_CP022464_2_4509 and NZ_CP022464_2_4720 and NZ_CP022464_2_4993 and NZ_CP022464_2_629 and NZ_CP022464_2_630) or (NZ_CP022464_2_4509 and NZ_CP022464_2_4992 and NZ_CP022464_2_4993 and NZ_CP022464_2_629 and NZ_CP022464_2_630)

34. L-alanine transport in via sodium symport (periplasm)
   L-Alanine [periplasm] + Sodium [periplasm] → L-Alanine [cytosol] + Sodium [cytosol]
   Genes: NZ_CP022464_2_3255 or NZ_CP022464_2_505 or NZ_CP022464_2_738

35. L-arabinose transport via ABC system (periplasm), EC 3.6.3.17
   ATP [cytosol] + H2O [cytosol] + L-Arabinose [periplasm] → ADP [cytosol] + L-Arabinose [cytosol] + H+ [cytosol] + Phosphate [cytosol]
   Genes: NZ_CP022464_2_2150 or NZ_CP022464_2_792 or (NZ_CP022464_2_2150 and NZ_CP022464_2_5272) or (NZ_CP022464_2_2150 and NZ_CP022464_2_792)

36. L-arginine transport via ABC system (periplasm), EC 3.6.3.21
   ATP [cytosol] + H2O [cytosol] + L-Arginine [periplasm] → ADP [cytosol] + L-Arginine [cytosol] + H+ [cytosol] + Phosphate [cytosol]
   Genes: NZ_CP022464_2_4366 or NZ_CP022464_2_4465 or NZ_CP022464_2_5584 or (NZ_CP022464_2_3090 and NZ_CP022464_2_4366)

37. Arsenite transporter via sodium antiport (periplasm)
   Arsenite [cytosol] + Sodium [periplasm] → Sodium [cytosol] + Arsenite [periplasm]

38. Arsenate reversible transport via symport (periplasm)
   H+ [periplasm] + Arsenate [periplasm] ⇌ Arsenate [cytosol] + H+ [cytosol]
   Genes: NZ_CP022464_2_4987

39. L-aspartate transport via ABC system (periplasm), EC 3.6.3.21
   ATP [cytosol] + H2O [cytosol] + L-Aspartate [periplasm] → ADP [cytosol] + L-Aspartate [cytosol] + H+ [cytosol] + Phosphate [cytosol]
   Genes: NZ_CP022464_2_3089 or NZ_CP022464_2_4366 or NZ_CP022464_2_4556 or NZ_CP022464_2_4905 or (NZ_CP022464_2_3089 and NZ_CP022464_2_4905) or (NZ_CP022464_2_4366 and NZ_CP022464_2_4905) or (NZ_CP022464_2_4556 and NZ_CP022464_2_4905)

40. Aspartate transport via proton symport (2 H) (periplasm)
   L-Aspartate [periplasm] + 2 H+ [periplasm] → L-Aspartate [cytosol] + 2 H+ [cytosol]
   Genes: NZ_CP022464_2_3541

41. L-asparate transport via proton symport (3 H) (periplasm)
   L-Aspartate [periplasm] + 3 H+ [periplasm] → L-Aspartate [cytosol] + 3 H+ [cytosol]
   Genes: NZ_CP022464_2_4892

42. L-aspartate transport in via proton symport (periplasm)
   L-Aspartate [periplasm] + H+ [periplasm] → L-Aspartate [cytosol] + H+ [cytosol]
   Genes: NZ_CP022464_2_1007

43. Bicarbonate transport via ABC system (periplasm)
   ATP [cytosol] + H2O [cytosol] + Bicarbonate [periplasm] → ADP [cytosol] + H+ [cytosol] + Bicarbonate [cytosol] + Phosphate [cytosol]
   Genes: NZ_CP022464_2_3945

44. Butyrate transport via proton symport, reversible (periplasm)
   Butyrate (n-C4:0) [periplasm] + H+ [periplasm] ⇌ Butyrate (n-C4:0) [cytosol] + H+ [cytosol]

45. Benzyl alcohol transport in via proton symport (periplasm)
   H+ [periplasm] + Benzyl alcohol [periplasm] → H+ [cytosol] + Benzyl alcohol [cytosol]

46. Cadmium (Cd+2) transport out via proton antiport (periplasm)
   Cadmium [cytosol] + H+ [periplasm] + Potassium [periplasm] → H+ [cytosol] + Potassium [cytosol] + Cadmium [periplasm]
   Genes: NZ_CP022464_2_3554 or (NZ_CP022464_2_3289 and NZ_CP022464_2_613) or (NZ_CP022464_2_3289 and NZ_CP022464_2_3554 and NZ_CP022464_2_613)

47. Cellobiose transport via PEPPyr PTS
   Phosphoenolpyruvate [cytosol] + Cellobiose [extracellular space] → Pyruvate [cytosol] + 6pgg c [cytosol]
   Genes: (NZ_CP022464_2_2959 and NZ_CP022464_2_3307 and NZ_CP022464_2_3516) or (NZ_CP022464_2_2959 and NZ_CP022464_2_3307 and NZ_CP022464_2_3516 and NZ_CP022464_2_4654) or (NZ_CP022464_2_2959 and NZ_CP022464_2_2961 and NZ_CP022464_2_3307 and NZ_CP022464_2_3516 and NZ_CP022464_2_4654)

48. L-Cysteinylglycine (Cys-Gly) transport via ABC system (periplasm)
   ATP [cytosol] + H2O [cytosol] + Cys-Gly [periplasm] → ADP [cytosol] + Cys-Gly [cytosol] + H+ [cytosol] + Phosphate [cytosol]
   Genes: (NZ_CP022464_2_314 and NZ_CP022464_2_4309 and NZ_CP022464_2_4350 and NZ_CP022464_2_4354 and NZ_CP022464_2_607) or (NZ_CP022464_2_314 and NZ_CP022464_2_4309 and NZ_CP022464_2_4350 and NZ_CP022464_2_607 and NZ_CP022464_2_609)

49. Choline transport via ABC system (periplasm)
   ATP [cytosol] + H2O [cytosol] + Choline [periplasm] → ADP [cytosol] + Choline [cytosol] + H+ [cytosol] + Phosphate [cytosol]
   Genes: NZ_CP022464_2_1950 or NZ_CP022464_2_5895

50. Choline transport via proton symport (periplasm)
   Choline [periplasm] + H+ [periplasm] → Choline [cytosol] + H+ [cytosol]
   Genes: NZ_CP022464_2_48

51. CO2 transporter via diffusion (periplasm)
   CO2 [periplasm] ⇌ CO2 [cytosol]
   Genes: none (spontaneous)

52. Cobalt transport out via proton antiporter (periplasm)
   Co2+ [cytosol] + H+ [periplasm] + Potassium [periplasm] → H+ [cytosol] + Potassium [cytosol] + Co2+ [periplasm]
   Genes: NZ_CP022464_2_3554 or (NZ_CP022464_2_3289 and NZ_CP022464_2_613) or (NZ_CP022464_2_3289 and NZ_CP022464_2_3554 and NZ_CP022464_2_613)

53. L-carnitine outward transport (H+ antiport)
   L-Carnitine [periplasm] + H+ [periplasm] ⇌ L-Carnitine [cytosol] + H+ [cytosol]

54. Copper transport via ABC system (periplasm), EC 3.6.3.4
   ATP [cytosol] + H2O [cytosol] + Cu2+ [periplasm] → ADP [cytosol] + Cu2+ [cytosol] + H+ [cytosol] + Phosphate [cytosol]
   Genes: NZ_CP022464_2_1789 and NZ_CP022464_2_3478 and NZ_CP022464_2_3480

55. 2-dehydro-3-deoxy-D-gluconate transport via proton symport, reversible (periplasm)
   2-Dehydro-3-deoxy-D-gluconate [periplasm] + H+ [periplasm] ⇌ 2-Dehydro-3-deoxy-D-gluconate [cytosol] + H+ [cytosol]
   Genes: NZ_CP022464_2_1019

56. Ethanol reversible transport via diffusion (periplasm)
   Ethanol [periplasm] ⇌ Ethanol [cytosol]
   Genes: none (spontaneous)

57. Formaldehyde transport via diffusion (periplasm)
   Formaldehyde [periplasm] ⇌ Formaldehyde [cytosol]
   Genes: none (spontaneous)

58. Iron (III) transport via ABC system (GTP) (periplasm)
   GTP [cytosol] + H2O [cytosol] + Fe3+ [periplasm] → Fe3+ [cytosol] + GDP [cytosol] + H+ [cytosol] + Phosphate [cytosol]
   Genes: NZ_CP022464_2_5306

59. Enterochelin transport (secretion)
   Enterochelin [cytosol] + H+ [periplasm] → H+ [cytosol] + Enterochelin [periplasm]
   Genes: NZ_CP022464_2_2261

60. Fructoselysine transport via proton symport (periplasm)
   Fructoselysine [periplasm] + H+ [periplasm] → Fructoselysine [cytosol] + H+ [cytosol]
   Genes: NZ_CP022464_2_2426

61. Fructose transport via PEP:Pyr PTS (f6p generating) (periplasm)
   Phosphoenolpyruvate [cytosol] + D-Fructose [periplasm] → D-Fructose 6-phosphate [cytosol] + Pyruvate [cytosol]
   Genes: NZ_CP022464_2_1159 or (NZ_CP022464_2_1159 and NZ_CP022464_2_952)

62. D-fructose transport via PEP:Pyr PTS (periplasm)
   Phosphoenolpyruvate [cytosol] + D-Fructose [periplasm] → D-Fructose 1-phosphate [cytosol] + Pyruvate [cytosol]
   Genes: NZ_CP022464_2_3308 or NZ_CP022464_2_4328 or (NZ_CP022464_2_3308 and NZ_CP022464_2_459) or (NZ_CP022464_2_3308 and NZ_CP022464_2_460)

63. L-fucose transport via proton symport (periplasm)
   L-Fucose [periplasm] + H+ [periplasm] ⇌ L-Fucose [cytosol] + H+ [cytosol]

64. Fumarate transport via proton symport (2 H) (periplasm)
   Fumarate [periplasm] + 2 H+ [periplasm] → Fumarate [cytosol] + 2 H+ [cytosol]
   Genes: NZ_CP022464_2_3541

65. Succinate:fumarate antiporter (periplasm)
   Succinate [cytosol] + Fumarate [periplasm] ⇌ Fumarate [cytosol] + Succinate [periplasm]
   Genes: NZ_CP022464_2_4892

66. Succinate transport via proton symport (2 H) (periplasm)
   2 H+ [periplasm] + Succinate [periplasm] → 2 H+ [cytosol] + Succinate [cytosol]
   Genes: NZ_CP022464_2_3541

67. Citrate transport via succinate antiport (periplasm)
   Succinate [cytosol] + Citrate [periplasm] → Citrate [cytosol] + Succinate [periplasm]
   Genes: NZ_CP022464_2_1614

68. Citrate transport out via proton antiport (periplasm)
   Citrate [cytosol] + H+ [periplasm] → H+ [cytosol] + Citrate [periplasm]

69. Succintate transport via proton symport (3 H) (periplasm)
   3 H+ [periplasm] + Succinate [periplasm] → 3 H+ [cytosol] + Succinate [cytosol]
   Genes: NZ_CP022464_2_4892

70. Tartrate/succinate antiporter (periplasm)
   Succinate [cytosol] + L-tartrate [periplasm] ⇌ L-tartrate [cytosol] + Succinate [periplasm]

71. Fumarate transport via proton symport (3 H) (periplasm)
   Fumarate [periplasm] + 3 H+ [periplasm] → Fumarate [cytosol] + 3 H+ [cytosol]
   Genes: NZ_CP022464_2_4892

72. Sn-glycerol-3-phosphocholine transport via ABC system (periplasm)
   ATP [cytosol] + H2O [cytosol] + Sn-Glycero-3-phosphocholine [periplasm] → ADP [cytosol] + Sn-Glycero-3-phosphocholine [cytosol] + H+ [cytosol] + Phosphate [cytosol]
   Genes: NZ_CP022464_2_3845 or NZ_CP022464_2_425 or (NZ_CP022464_2_3845 and NZ_CP022464_2_425)

73. Sn-glycerol-3-phosphoethanolamine transport via ABC system (periplasm)
   ATP [cytosol] + H2O [cytosol] + Sn-Glycero-3-phosphoethanolamine [periplasm] → ADP [cytosol] + Sn-Glycero-3-phosphoethanolamine [cytosol] + H+ [cytosol] + Phosphate [cytosol]
   Genes: NZ_CP022464_2_3845 or NZ_CP022464_2_425 or (NZ_CP022464_2_3845 and NZ_CP022464_2_425)

74. Sn-glycerol-3-phosphoglycerol transport via ABC system (periplasm)
   ATP [cytosol] + H2O [cytosol] + Glycerophosphoglycerol [periplasm] → ADP [cytosol] + Glycerophosphoglycerol [cytosol] + H+ [cytosol] + Phosphate [cytosol]
   Genes: NZ_CP022464_2_3845 or NZ_CP022464_2_425 or (NZ_CP022464_2_3845 and NZ_CP022464_2_425)

75. Sn-glycerol-3-phosphoethanolamine transport via ABC system (periplasm)
   ATP [cytosol] + H2O [cytosol] + Sn-Glycero-3-phospho-1-inositol [periplasm] → ADP [cytosol] + Sn-Glycero-3-phospho-1-inositol [cytosol] + H+ [cytosol] + Phosphate [cytosol]
   Genes: NZ_CP022464_2_3845 or NZ_CP022464_2_425 or (NZ_CP022464_2_3845 and NZ_CP022464_2_425)

76. Sn-glycerol-3-phosphoserine transport via ABC system (periplasm)
   ATP [cytosol] + H2O [cytosol] + Glycerophosphoserine [periplasm] → ADP [cytosol] + Glycerophosphoserine [cytosol] + H+ [cytosol] + Phosphate [cytosol]
   Genes: NZ_CP022464_2_3845 or NZ_CP022464_2_425 or (NZ_CP022464_2_3845 and NZ_CP022464_2_425)

77. D-galactose transport via ABC system (periplasm), EC 3.6.3.17
   ATP [cytosol] + H2O [cytosol] + D-Galactose [periplasm] → ADP [cytosol] + D-Galactose [cytosol] + H+ [cytosol] + Phosphate [cytosol]
   Genes: (NZ_CP022464_2_3068 and NZ_CP022464_2_3069) or (NZ_CP022464_2_3068 and NZ_CP022464_2_3070) or (NZ_CP022464_2_3917 and NZ_CP022464_2_3918) or (NZ_CP022464_2_2150 and NZ_CP022464_2_3918 and NZ_CP022464_2_3919) or (NZ_CP022464_2_2511 and NZ_CP022464_2_3068 and NZ_CP022464_2_3069) or (NZ_CP022464_2_3068 and NZ_CP022464_2_3069 and NZ_CP022464_2_3070) or (NZ_CP022464_2_3068 and NZ_CP022464_2_3070 and NZ_CP022464_2_890) or (NZ_CP022464_2_3916 and NZ_CP022464_2_3917 and NZ_CP022464_2_3918) or (NZ_CP022464_2_3916 and NZ_CP022464_2_3917 and NZ_CP022464_2_3919) or (NZ_CP022464_2_3916 and NZ_CP022464_2_3918 and NZ_CP022464_2_3919) or (NZ_CP022464_2_3917 and NZ_CP022464_2_3918 and NZ_CP022464_2_3919) or (NZ_CP022464_2_1515 and NZ_CP022464_2_3916 and NZ_CP022464_2_3917 and NZ_CP022464_2_3919) or (NZ_CP022464_2_3916 and NZ_CP022464_2_3917 and NZ_CP022464_2_3918 and NZ_CP022464_2_3919)

78. D-galacturonate transport via proton symport, reversible (periplasm)
   D-Galacturonate [periplasm] + H+ [periplasm] ⇌ D-Galacturonate [cytosol] + H+ [cytosol]
   Genes: NZ_CP022464_2_2604

79. D-glucose transport via ABC system (periplasm), EC 3.6.3.17
   ATP [cytosol] + H2O [cytosol] + D-Glucose [periplasm] → ADP [cytosol] + D-Glucose [cytosol] + H+ [cytosol] + Phosphate [cytosol]
   Genes: (NZ_CP022464_2_3068 and NZ_CP022464_2_3069) or (NZ_CP022464_2_3068 and NZ_CP022464_2_3070) or (NZ_CP022464_2_1080 and NZ_CP022464_2_5676 and NZ_CP022464_2_930) or (NZ_CP022464_2_2511 and NZ_CP022464_2_3068 and NZ_CP022464_2_3069) or (NZ_CP022464_2_3068 and NZ_CP022464_2_3069 and NZ_CP022464_2_3070) or (NZ_CP022464_2_3068 and NZ_CP022464_2_3070 and NZ_CP022464_2_890)

80. D-gluconate transport via proton symport, reversible (periplasm)
   D-Gluconate [periplasm] + H+ [periplasm] ⇌ D-Gluconate [cytosol] + H+ [cytosol]
   Genes: NZ_CP022464_2_1896 or NZ_CP022464_2_2676 or NZ_CP022464_2_509

81. D-glucose transport via PEP:Pyr PTS (periplasm)
   Phosphoenolpyruvate [cytosol] + D-Glucose [periplasm] → D-Glucose 6-phosphate [cytosol] + Pyruvate [cytosol]
   Genes: NZ_CP022464_2_1159 or NZ_CP022464_2_1322 or (NZ_CP022464_2_1159 and NZ_CP022464_2_952)

82. D-glucuronate transport via proton symport, reversible (periplasm)
   D-Glucuronate [periplasm] + H+ [periplasm] ⇌ D-Glucuronate [cytosol] + H+ [cytosol]
   Genes: NZ_CP022464_2_2604

83. L-glutamine transport via ABC system (periplasm), EC 3.6.3.21
   ATP [cytosol] + H2O [cytosol] + L-Glutamine [periplasm] → ADP [cytosol] + L-Glutamine [cytosol] + H+ [cytosol] + Phosphate [cytosol]
   Genes: NZ_CP022464_2_3926 or (NZ_CP022464_2_3089 and NZ_CP022464_2_3091) or (NZ_CP022464_2_3090 and NZ_CP022464_2_4366) or (NZ_CP022464_2_4366 and NZ_CP022464_2_4368) or (NZ_CP022464_2_4366 and NZ_CP022464_2_4368 and NZ_CP022464_2_4906)

84. L-glutamate transport via ABC system (periplasm), EC 3.6.3.21
   ATP [cytosol] + H2O [cytosol] + L-Glutamate [periplasm] → ADP [cytosol] + L-Glutamate [cytosol] + H+ [cytosol] + Phosphate [cytosol]
   Genes: NZ_CP022464_2_3089 or NZ_CP022464_2_4366 or NZ_CP022464_2_4556 or NZ_CP022464_2_4905 or (NZ_CP022464_2_3089 and NZ_CP022464_2_4905) or (NZ_CP022464_2_4366 and NZ_CP022464_2_4905) or (NZ_CP022464_2_4556 and NZ_CP022464_2_4905)

85. L-glutamate transport via proton symport, reversible (periplasm)
   L-Glutamate [periplasm] + H+ [periplasm] ⇌ L-Glutamate [cytosol] + H+ [cytosol]
   Genes: NZ_CP022464_2_1007

86. Glycine betaine transport via ABC system (periplasm)
   ATP [cytosol] + H2O [cytosol] + Glycine betaine [periplasm] → ADP [cytosol] + Glycine betaine [cytosol] + H+ [cytosol] + Phosphate [cytosol]
   Genes: NZ_CP022464_2_1950 or NZ_CP022464_2_5895

87. Sn-Glycerol 2-phosphate transport via ABC system (periplasm)
   ATP [cytosol] + H2O [cytosol] + Glycerol 2-phosphate [periplasm] → ADP [cytosol] + Glycerol 2-phosphate [cytosol] + H+ [cytosol] + Phosphate [cytosol]
   Genes: NZ_CP022464_2_3845 or NZ_CP022464_2_425 or (NZ_CP022464_2_3845 and NZ_CP022464_2_425)

88. Sn-Glycerol 3-phosphate transport via ABC system (periplasm), EC 3.6.3.20
   ATP [cytosol] + H2O [cytosol] + Glycerol 3-phosphate [periplasm] → ADP [cytosol] + Glycerol 3-phosphate [cytosol] + H+ [cytosol] + Phosphate [cytosol]
   Genes: NZ_CP022464_2_3845 or NZ_CP022464_2_425 or (NZ_CP022464_2_3845 and NZ_CP022464_2_425)

89. Glycerol transport via channel (periplasm)
   Glycerol [cytosol] ⇌ Glycerol [periplasm]
   Genes: none (spontaneous)

90. Glycine transport in via sodium symport (periplasm)
   Glycine [periplasm] + Sodium [periplasm] → Glycine [cytosol] + Sodium [cytosol]
   Genes: NZ_CP022464_2_3255 or NZ_CP022464_2_505 or NZ_CP022464_2_738

91. Guanine transport in via proton symport (periplasm)
   Guanine [periplasm] + H+ [periplasm] → Guanine [cytosol] + H+ [cytosol]
   Genes: NZ_CP022464_2_4227

92. H2O transport via diffusion (periplasm)
   H2O [periplasm] ⇌ H2O [cytosol]
   Genes: none (spontaneous)

93. Hydrogen transport diffusion (periplasm)
   H2 [periplasm] ⇌ H2 [cytosol]
   Genes: none (spontaneous)

94. Hexanoate transport via proton symport, reversible (periplasm)
   H+ [periplasm] + Hexanoate (n-C6:0) [periplasm] ⇌ H+ [cytosol] + Hexanoate (n-C6:0) [cytosol]

95. L-histidine transport via ABC system (periplasm), EC 3.6.3.21
   ATP [cytosol] + H2O [cytosol] + L-Histidine [periplasm] → ADP [cytosol] + H+ [cytosol] + L-Histidine [cytosol] + Phosphate [cytosol]
   Genes: NZ_CP022464_2_3926 or NZ_CP022464_2_4366 or NZ_CP022464_2_4465 or NZ_CP022464_2_5584 or (NZ_CP022464_2_3090 and NZ_CP022464_2_4366) or (NZ_CP022464_2_3091 and NZ_CP022464_2_4465)

96. L-histidine reversible transport via proton symport (periplasm)
   H+ [periplasm] + L-Histidine [periplasm] ⇌ H+ [cytosol] + L-Histidine [cytosol]

97. H+/K+ gastric/non-gastric P-ATPase and ABC ATPase (periplasm), EC 3.6.3.12
   ATP [cytosol] + H2O [cytosol] + Potassium [periplasm] → ADP [cytosol] + Potassium [cytosol] + Phosphate [cytosol] + H+ [periplasm]
   Genes: NZ_CP022464_2_5331 and NZ_CP022464_2_5333

98. 3-(3-hydroxyphenyl)propionate transport via proton symport, reversible (periplasm)
   3-(3-hydroxy-phenyl)propionate [periplasm] + H+ [periplasm] ⇌ 3-(3-hydroxy-phenyl)propionate [cytosol] + H+ [cytosol]

99. Hypoxanthine transport in via proton symport (periplasm)
   H+ [periplasm] + Hypoxanthine [periplasm] → H+ [cytosol] + Hypoxanthine [cytosol]
   Genes: NZ_CP022464_2_4227

100. L-idonate transport via proton symport, reversible (periplasm), EC 3.6.3
   H+ [periplasm] + L-Idonate [periplasm] ⇌ H+ [cytosol] + L-Idonate [cytosol]
   Genes: NZ_CP022464_2_1896

101. L-isoleucine transport via ABC system (periplasm)
   ATP [cytosol] + H2O [cytosol] + L-Isoleucine [periplasm] → ADP [cytosol] + H+ [cytosol] + L-Isoleucine [cytosol] + Phosphate [cytosol]
   Genes: NZ_CP022464_2_4366 or (NZ_CP022464_2_1539 and NZ_CP022464_2_1587) or (NZ_CP022464_2_1536 and NZ_CP022464_2_1539 and NZ_CP022464_2_2721) or (NZ_CP022464_2_1535 and NZ_CP022464_2_1536 and NZ_CP022464_2_1537 and NZ_CP022464_2_5512) or (NZ_CP022464_2_1536 and NZ_CP022464_2_1538 and NZ_CP022464_2_1539 and NZ_CP022464_2_1587) or (NZ_CP022464_2_1537 and NZ_CP022464_2_1538 and NZ_CP022464_2_1586 and NZ_CP022464_2_1589) or (NZ_CP022464_2_1537 and NZ_CP022464_2_1589 and NZ_CP022464_2_2719 and NZ_CP022464_2_2722 and NZ_CP022464_2_5515)

102. Na+/myo-inositol symporter (periplasm)
   Myo-Inositol [periplasm] + Sodium [periplasm] → Myo-Inositol [cytosol] + Sodium [cytosol]
   Genes: NZ_CP022464_2_4523

103. L-alanyl-L-glutamate transport in via proton symport (periplasm)
   L-alanine-L-glutamate [periplasm] + H+ [periplasm] → L-alanine-L-glutamate [cytosol] + H+ [cytosol]

104. L-cysteate transport via ABC system (periplasm)
   ATP [cytosol] + H2O [cytosol] + L-Cysteate [periplasm] → ADP [cytosol] + H+ [cytosol] + Phosphate [cytosol] + L-Cysteate [cytosol]
   Genes: NZ_CP022464_2_4998

105. L-leucine transport via ABC system (periplasm)
   ATP [cytosol] + H2O [cytosol] + L-Leucine [periplasm] → ADP [cytosol] + H+ [cytosol] + L-Leucine [cytosol] + Phosphate [cytosol]
   Genes: NZ_CP022464_2_3926 or NZ_CP022464_2_4366 or (NZ_CP022464_2_1539 and NZ_CP022464_2_1587) or (NZ_CP022464_2_1536 and NZ_CP022464_2_1539 and NZ_CP022464_2_2721) or (NZ_CP022464_2_1535 and NZ_CP022464_2_1536 and NZ_CP022464_2_1537 and NZ_CP022464_2_5512) or (NZ_CP022464_2_1536 and NZ_CP022464_2_1538 and NZ_CP022464_2_1539 and NZ_CP022464_2_1587) or (NZ_CP022464_2_1537 and NZ_CP022464_2_1538 and NZ_CP022464_2_1586 and NZ_CP022464_2_1589) or (NZ_CP022464_2_1537 and NZ_CP022464_2_1589 and NZ_CP022464_2_2719 and NZ_CP022464_2_2722 and NZ_CP022464_2_5515)